A KEGG organism pathway
Organism: Burkholderia pseudomallei TSV202 (Prokaryotes > Bacteria > Betaproteobacteria > Burkholderia)
Genes are placed on KEGG's reference pathway by orthology. The organism may not use every step.

[Reactions]
  4-Hydroxy-2-oxopentanoate => Pyruvate + Acetaldehyde. Acetaldehyde + Pyruvate <=> 4-Hydroxy-2-oxopentanoate (R00750, EC 4.1.3.39). Catalysed by 4-hydroxy 2-oxovalerate aldolase: dmpG (X994_5292).
  Acetaldehyde => Acetyl-CoA. Acetaldehyde + CoA + NAD+ <=> Acetyl-CoA + NADH + H+ (R00228, EC 1.2.1.10). Catalysed by acetaldehyde dehydrogenase: X994_5291.
  2-Hydroxymuconate <=> gamma-Oxalocrotonate (R03966, EC 5.3.2.6). Catalysed by 4-oxalocrotonate tautomerase: X994_5309.

Name of this pathway: Dioxin degradation - Burkholderia pseudomallei TSV202
KEGG pathway but00621
Class: Metabolism > Xenobiotics biodegradation and metabolism
